One subsystem of Thermoanaerobacter_sp._X514_SEED_model (yw595/SEED), a genome-scale metabolic model of Thermoanaerobacter sp. X514: 5 reactions and 5 genes.

reaction | equation | compartment | EC | gene rule | PMID
L-Ornithine carboxy-lyase | Ornithine + H+ → CO2 + Putrescine | cytosol | 4.1.1.17 | (peg.1402) or (peg.51) | -
S-Adenosylmethioninamine:putrescine 3-aminopropyltransferase | Putrescine + S-Adenosylmethioninamine ⇌ H+ + 5-Methylthioadenosine + Spermidine | cytosol | 2.5.1.16 | peg.1543 | -
Agmatine amidinohydrolase | H2O + Agmatine ⇌ Urea + Putrescine | cytosol | 3.5.3.11 | peg.1544 | -
L-Arginine carboxy-lyase | L-Arginine + H+ → CO2 + Agmatine | cytosol | 4.1.1.19 | (peg.1402) or (peg.51) | -
S-Adenosyl-L-methionine carboxy-lyase | S-Adenosyl-L-methionine + H+ → CO2 + S-Adenosylmethioninamine | cytosol | 4.1.1.50 | peg.1570 | -

Subsystem: Polyamine Metabolism